Organism: Escherichia coli O6:H1 (strain CFT073 / ATCC 700928 / UPEC)
Category: Metabolite Pathway / Metabolic

## Description
Phospholipids are membrane components in E. coli. The major phospholipids of E. coli are phosphatidylethanolamine, phosphatidylglycerol, and cardiolipin. All phospholipids contain sn-glycerol-3-phosphate esterified with fatty acids at the sn-1 and sn-2 positions. The reaction starts from a glycerone phosphate (dihydroxyacetone phosphate) produced in glycolysis. The glycerone phosphate is transformed into an sn-glycerol 3-phosphate (glycerol 3 phosphate) by NADPH-driven glycerol-3-phosphate dehydrogenase. sn-Glycerol 3-phosphate is transformed to a 1-acyl-sn-glycerol 3-phosphate (lysophosphatidic acid). This can be achieved by an sn-glycerol-3-phosphate acyltransferase that interacts either with a long-chain acyl-CoA or with an acyl-[acp]. The 1-acyl-sn-glycerol 3-phosphate is transformed into a 1,2-diacyl-sn-glycerol 3-phosphate (phosphatidic acid) through a 1-acylglycerol-3-phosphate O-acyltransferase. This compound is then converted into a CPD-diacylglycerol through a CTP phosphatidate cytididyltransferase. CPD-diacylglycerol can be transformed either into an L-1-phosphatidylserine or an L-1-phosphatidylglycerol-phosphate through a phosphatidylserine synthase or a phosphatidylglycerophosphate synthase, respectively. The L-1-phosphatidylserine transforms into L-1-phosphatidylethanolamine through a phosphatidylserine decarboxylase. On the other hand, L-1-phosphatidylglycerol-phosphate gets transformed into an L-1-phosphatidyl-glycerol through a phosphatidylglycerophosphatase. These 2 products combine to produce a cardiolipin and an ethanolamine. The L-1 phosphatidyl-glycerol can also interact with cardiolipin synthase resulting in a glycerol and a cardiolipin.

## References
PMID 8041620, PMID 9278503, PMID 16738553, PMID 10074094, PMID 6251087, PMID 6997313, PMID 1557036, PMID 2995358, PMID 2002065, PMID 9205837, PMID 3042771, PMID 7610040, PMID 3003065, PMID 8195097, PMID 9097040, PMID 2846511, PMID 8940025

Pathway: Cardiolipin Biosynthesis CL(14:0(3-OH)/19:0cycw8/14:0(3-OH)/19:0cycw8) (SMP0671814)